One subsystem of Anaeromyxobacter dehalogenans 2CP-C SEED model (ModelSEED/ProjectNotebooks), a genome-scale metabolic model of Anaeromyxobacter dehalogenans: 4 reactions and 3 genes.

1. Acetyl-CoA:orthophosphate acetyltransferase, EC 2.3.1.8
   Phosphate + Acetyl-CoA + H+ <=> CoA + Acetylphosphate  (cytosol)
   Genes: peg.2888

2. ATP:(d)GMP phosphotransferase, EC 2.7.4.8
   ATP + dGMP <=> ADP + dGDP  (cytosol)
   Genes: peg.2598

3. ATP:(d)GMP phosphotransferase, EC 2.7.4.8
   ATP + GMP <=> ADP + GDP  (cytosol)
   Genes: peg.2598

4. D-Glyceraldehyde-3-phosphate ketol-isomerase, EC 5.3.1.1
   Glyceraldehyde3-phosphate <=> Glycerone-phosphate  (cytosol)
   Genes: peg.1527

Subsystem: MLST